One subsystem of Prevotella_corporis_DSM_18810 (opencobra/cobratoolbox), a genome-scale metabolic model of Prevotella corporis DSM 18810 = JCM 8529: 25 reactions and 17 genes.

1. 4-amino-4-deoxychorismate synthase, EC 2.6.1.85
   chorismate + L-glutamine -> L-glutamate(1-) + 4-amino-4-deoxychorismate  (cytosol)
   Genes: g.207237.CDS.1393 or g.207237.CDS.1393 or g.207237.CDS.401

2. 4-aminobenzoate synthase, EC 4.1.3.38
   4-amino-4-deoxychorismate -> H+ + 4-Aminobenzoate + pyruvate  (cytosol)
   Genes: g.207237.CDS.847

3. dihydropteroate synthase
   4-Aminobenzoate + 2-Amino-4-hydroxy-6-hydroxymethyl-7,8-dihydropteridine -> H2O + Dihydropteroate  (cytosol)
   Genes: g.207237.CDS.1736

4. dihydrofolate synthase, EC 6.3.2.12, 6.3.2.17
   L-glutamate(1-) + ATP + Dihydropteroate -> H+ + ADP + phosphate + 7,8-Dihydrofolate  (cytosol)
   Genes: g.207237.CDS.2162 and g.207237.CDS.2162

5. dihydrofolate reductase
   NADP+ + 7,8-Dihydrofolate <-> NADPH + Folate  (cytosol)
   Genes: g.207237.CDS.152

6. dihydrofolate reductase, EC 1.5.1.3
   H+ + NADPH + 7,8-Dihydrofolate <-> NADP+ + 5,6,7,8-Tetrahydrofolate  (cytosol)
   Genes: g.207237.CDS.152

7. TetrahydrofolateL-glutamate gamma-ligase (ADP-forming), EC 6.3.2.17
   L-glutamate(1-) + ATP + 5,6,7,8-Tetrahydrofolate -> H+ + ADP + phosphate + Tetrahydrofolyl-[Glu](2)  (cytosol)
   Genes: g.207237.CDS.2162 and g.207237.CDS.2162

8. Formate-tetrahydrofolate ligase
   ATP + 5,6,7,8-Tetrahydrofolate + Formate -> ADP + phosphate + 10-Formyltetrahydrofolate  (cytosol)
   Genes: g.207237.CDS.372

9. folylpolyglutamate synthetase (10fthf)
   4 L-glutamate(1-) + ATP + 10-Formyltetrahydrofolate -> 3 H2O + H+ + ADP + phosphate + 10-formyltetrahydrofolate-[Glu](5)  (cytosol)
   Genes: g.207237.CDS.2162 and g.207237.CDS.2162

10. methenyltetrahydrofolate cyclohydrolase, EC 1.5.1.15, 3.5.4.9
   H2O + 5,10-Methenyltetrahydrofolate <-> H+ + 10-Formyltetrahydrofolate  (cytosol)
   Genes: g.207237.CDS.372 or (g.207237.CDS.1595 and g.207237.CDS.1595)

11. Glutamate formiminotransferase (EC 2.1.2.5) @ Glutamate formyltransferase
   L-glutamate(1-) + 5-Formiminotetrahydrofolate <-> H+ + 5,6,7,8-Tetrahydrofolate + N-Formimidoyl-L-glutamate  (cytosol)
   Genes: g.207237.CDS.403 or g.207237.CDS.1493

12. Glycine Cleavage System, EC 1.4.4.2, 1.8.1.4, 2.1.2.10
   NAD+ + 5,6,7,8-Tetrahydrofolate + Glycine -> Ammonium + NADH + CO2 + 5,10-Methylenetetrahydrofolate  (cytosol)
   Genes: g.207237.CDS.1040

13. methylenetetrahydrofolate dehydrogenase (NADP), EC 1.5.1.5
   NADP+ + 5,10-Methylenetetrahydrofolate <-> NADPH + 5,10-Methenyltetrahydrofolate  (cytosol)
   Genes: g.207237.CDS.1595 and g.207237.CDS.1595

14. aminomethyltransferase
   H+ + 5-formyltetrahydrofolate(2-) <-> H2O + 5,10-Methenyltetrahydrofolate  (cytosol)
   Genes: g.207237.CDS.1040

15. 5-methyltetrahydrofolate:NAD+ oxidoreductase One carbon pool by folate / Methane metabolism EC:1.5.1.20
   NAD+ + 5-Methyltetrahydrofolate <-> 2 H+ + NADH + 5,10-Methylenetetrahydrofolate  (cytosol)
   Genes: unknown gene

16. dihydropteroate synthase, EC 2.5.1.15
   4-Aminobenzoate + 2-Amino-4-hydroxy-6-hydroxymethyl-7,8-dihydropteridine diphosphate -> Diphosphate + Dihydropteroate  (cytosol)
   Genes: g.207237.CDS.1736

17. alkaline phosphatase (Dihydroneopterin), EC 3.1.3.1
   3 H2O + 7,8-dihydroneopterin 3'-triphosphate(4-) -> 2 H+ + 3 phosphate + Dihydroneopterin  (cytosol)
   Genes: g.207237.CDS.138

18. dihydroneopterin aldolase
   Dihydroneopterin -> glycolaldehyde + 2-Amino-4-hydroxy-6-hydroxymethyl-7,8-dihydropteridine  (cytosol)
   Genes: g.207237.CDS.792

19. 2-amino-4-hydroxy-6-hydroxymethyldihydropteridine diphosphokinase
   ATP + 2-Amino-4-hydroxy-6-hydroxymethyl-7,8-dihydropteridine -> H+ + AMP + 2-Amino-4-hydroxy-6-hydroxymethyl-7,8-dihydropteridine diphosphate  (cytosol)
   Genes: g.207237.CDS.860

20. Meso-diaminopimelate D-dehydrogenase
   H2O + meso-2,6-Diaminoheptanedioate + NADP+ <-> H+ + Ammonium + NADPH + L-2-Amino-6-oxopimelate  (cytosol)
   Genes: g.207237.CDS.418

21. 5-formethyltetrahydrofolate cyclo-ligase, EC 6.3.3.2
   ATP + 5-formyltetrahydrofolate(2-) -> ADP + phosphate + 5,10-Methenyltetrahydrofolate  (cytosol)
   Genes: g.207237.CDS.1709

22. GTP 7,8-8,9-dihydrolase Folate biosynthesis EC:3.5.4.16
   H2O + GTP -> Formamidopyrimidine nucleoside triphosphate  (cytosol)
   Genes: g.207237.CDS.971

23. Formamidopyrimidine nucleoside triphosphate 7,8-8,9-dihydrolase Folate biosynthesis EC:3.5.4.16
   H2O + Formamidopyrimidine nucleoside triphosphate -> H+ + Formate + 2,5-Diaminopyrimidine nucleoside triphosphate  (cytosol)
   Genes: g.207237.CDS.971

24. GTP 7,8-8,9-dihydrolase Folate biosynthesis EC:3.5.4.16
   2,5-Diaminopyrimidine nucleoside triphosphate -> 2,5-Diamino-6-(5-triphosphoryl-3,4-trihydroxy-2-oxopentyl)- amino-4-oxopyrimidine  (cytosol)
   Genes: g.207237.CDS.971

25. 2-Amino-4-hydroxy-6-(erythro-1,2,3-trihydroxypropyl) dihydropteridine triphosphate 7,8-8,9-dihydrolase Folate biosynthesis EC:3.5.4.16
   H2O + 7,8-dihydroneopterin 3'-triphosphate(4-) -> 2,5-Diamino-6-(5-triphosphoryl-3,4-trihydroxy-2-oxopentyl)- amino-4-oxopyrimidine  (cytosol)
   Genes: g.207237.CDS.971

Genes: g.207237.CDS.847, g.207237.CDS.1393, g.207237.CDS.401, g.207237.CDS.138, g.207237.CDS.418, g.207237.CDS.152, g.207237.CDS.2162, g.207237.CDS.792, g.207237.CDS.1736, g.207237.CDS.1040, g.207237.CDS.1709, g.207237.CDS.372, g.207237.CDS.403, g.207237.CDS.1493, g.207237.CDS.860, g.207237.CDS.1595, g.207237.CDS.971

Subsystem: Folate metabolism